Biosynthesis of 12-, 14- and 16-membered macrolides in Bacillus cereus IS195
Subsystem of AGORA2 Bacillus cereus IS195, a genome-scale metabolic model of Bacillus cereus IS195, version 2.01. It holds 3 reactions and 2 genes.

- Avermectin B2b aglycone + S-Adenosyl-L-methionine <-> S-Adenosyl-L-homocysteine + Avermectin A2b aglycone + H+ in the cytosol. S-Adenosyl-L-methionine: Avermectin B2b aglycone methyltransferase, encoded by IGQ_RS24885 or WP_000428846.1.
- Avermectin B1a aglycone + S-Adenosyl-L-methionine <-> S-Adenosyl-L-homocysteine + Avermectin A1a aglycone + H+ in the cytosol. S-Adenosyl-L-methionine: Avermectin B1a aglycone methyltransferase, encoded by WP_000428846.1 or IGQ_RS24885.
- Avermectin B1b aglycone + S-Adenosyl-L-methionine <-> S-Adenosyl-L-homocysteine + Avermectin A1b aglycone + H+ in the cytosol. S-Adenosyl-L-methionine:  Avermectin B1b aglycone methyltransferase, encoded by WP_000428846.1 or IGQ_RS24885.

Genes: IGQ_RS24885, WP_000428846.1